# Cardiolipin Biosynthesis CL(14:0/i-14:0/19:0/19:0) (SMP0203049, PW204742)

Organism: Homo sapiens
Category: Metabolic

## Description
Cardiolipin (CL) is an important component of the inner mitochondrial membrane where it constitutes about 20% of the total lipid composition. It is essential for the optimal function of numerous enzymes that are involved in mitochondrial energy metabolism (Wikipedia). Cardiolipin biosynthesis occurs mainly in the mitochondria, but there also exists an alternative synthesis route for CDP-diacylglycerol that takes place in the endoplasmic reticulum. This second route may supplement this pathway. All membrane-localized enzymes are coloured dark green in the image. First, dihydroxyacetone phosphate (or glycerone phosphate) from glycolysis is used by the cytosolic enzyme glycerol-3-phosphate dehydrogenase [NAD(+)] to synthesize sn-glycerol 3-phosphate. Second, the mitochondrial outer membrane enzyme glycerol-3-phosphate acyltransferase esterifies an acyl-group to the sn-1 position of sn-glycerol 3-phosphate to form 1-acyl-sn-glycerol 3-phosphate (lysophosphatidic acid or LPA). Third, the enzyme 1-acyl-sn-glycerol-3-phosphate acyltransferase converts LPA into phosphatidic acid (PA or 1,2-diacyl-sn-glycerol 3-phosphate) by esterifying an acyl-group to the sn-2 position of the glycerol backbone. PA is then transferred to the inner mitochondrial membrane to continue cardiolipin synthesis. Fourth, magnesium-dependent phosphatidate cytidylyltransferase catalyzes the conversion of PA into CDP-diacylglycerol. Fifth, CDP-diacylglycerol--glycerol-3-phosphate 3-phosphatidyltransferase synthesizes phosphatidylglycerophosphate (PGP). Sixth, phosphatidylglycerophosphatase and protein-tyrosine phosphatase dephosphorylates PGP to form phosphatidylglycerol (PG). Last, cardiolipin synthase catalyzes the synthesis of cardiolipin by transferring a phosphatidyl group from a second CDP-diacylglycerol to PG. It requires a divalent metal cation cofactor.

## Proteins
Glycerol-3-phosphate dehydrogenase [NAD(+)], cytoplasmic (GPD1, P21695); 1-Acyl-sn-glycerol-3-phosphate acyltransferase epsilon (AGPAT5, Q9NUQ2); Phosphatidate cytidylyltransferase 2 (CDS2, O95674); CDP-diacylglycerol--glycerol-3-phosphate 3-phosphatidyltransferase, mitochondrial (PGS1, Q32NB8); Phosphatidylglycerophosphatase and protein-tyrosine phosphatase 1 (PTPMT1, Q8WUK0); Cardiolipin synthase (CRLS1, Q9UJA2); Glycerol-3-phosphate acyltransferase

## Genes in the diagram
GPAM

## Metabolites
CDP-DG(19:0/19:0); Coenzyme A; Cytidine monophosphate; Cytidine triphosphate; Dihydroxyacetone phosphate; Glycerol 3-phosphate; Hydrogen Ion; Isotetradecanoyl-CoA; LysoPA(14:0/0:0); NAD; NADH; PG(16:0/16:0); Phosphate; Pyrophosphate; Tetradecanoyl-CoA ; Water

## Reactions among these elements
1. Dihydroxyacetone phosphate + NADH => Glycerol 3-phosphate + NAD; catalysed by Glycerol-3-phosphate dehydrogenase [NAD(+)], cytoplasmic (GPD1)
2. Tetradecanoyl-CoA  + Glycerol 3-phosphate => Coenzyme A + LysoPA(14:0/0:0); catalysed by Glycerol-3-phosphate acyltransferase (GPAM), glycerol-3-phosphate acyltransferase

## References
PMID 16678169, PMID 21173190, PMID 22409430, PMID 18238778, PMID 24549054, PMID 7772607, PMID 14702039, PMID 17974005